# Cardiolipin Biosynthesis CL(11:0/14:0/17:0/19:0) (SMP0608780)

Organism: Rattus norvegicus
Category: Metabolite Pathway / Metabolic
Propagated by homology from SMP0184010

## Summary
Cardiolipin (CL) is an important component of the inner mitochondrial membrane where it constitutes about 20% of the total lipid composition. It is essential for the optimal function of numerous enzymes that are involved in mitochondrial energy metabolism (Wikipedia). Cardiolipin biosynthesis occurs mainly in the mitochondria, but there also exists an alternative synthesis route for CDP-diacylglycerol that takes place in the endoplasmic reticulum. This second route may supplement this pathway. All membrane-localized enzymes are coloured dark green in the image. First, dihydroxyacetone phosphate (or glycerone phosphate) from glycolysis is used by the cytosolic enzyme glycerol-3-phosphate dehydrogenase [NAD(+)] to synthesize sn-glycerol 3-phosphate. Second, the mitochondrial outer membrane enzyme glycerol-3-phosphate acyltransferase esterifies an acyl-group to the sn-1 position of sn-glycerol 3-phosphate to form 1-acyl-sn-glycerol 3-phosphate (lysophosphatidic acid or LPA). Third, the enzyme 1-acyl-sn-glycerol-3-phosphate acyltransferase converts LPA into phosphatidic acid (PA or 1,2-diacyl-sn-glycerol 3-phosphate) by esterifying an acyl-group to the sn-2 position of the glycerol backbone. PA is then transferred to the inner mitochondrial membrane to continue cardiolipin synthesis. Fourth, magnesium-dependent phosphatidate cytidylyltransferase catalyzes the conversion of PA into CDP-diacylglycerol. Fifth, CDP-diacylglycerol--glycerol-3-phosphate 3-phosphatidyltransferase synthesizes phosphatidylglycerophosphate (PGP). Sixth, phosphatidylglycerophosphatase and protein-tyrosine phosphatase dephosphorylates PGP to form phosphatidylglycerol (PG). Last, cardiolipin synthase catalyzes the synthesis of cardiolipin by transferring a phosphatidyl group from a second CDP-diacylglycerol to PG. It requires a divalent metal cation cofactor.

## References
PMID 15057822, PMID 22673903, PMID 15489334, PMID 15632090